Cardiolipin Biosynthesis CL(a-13:0/a-13:0/i-16:0/23:0) (SMP0350364)

Organism: Homo sapiens
Category: Metabolite Pathway / Metabolic

Description
Cardiolipin (CL) is an important component of the inner mitochondrial membrane where it constitutes about 20% of the total lipid composition. It is essential for the optimal function of numerous enzymes that are involved in mitochondrial energy metabolism (Wikipedia). Cardiolipin biosynthesis occurs mainly in the mitochondria, but there also exists an alternative synthesis route for CDP-diacylglycerol that takes place in the endoplasmic reticulum. This second route may supplement this pathway. All membrane-localized enzymes are coloured dark green in the image. First, dihydroxyacetone phosphate (or glycerone phosphate) from glycolysis is used by the cytosolic enzyme glycerol-3-phosphate dehydrogenase [NAD(+)] to synthesize sn-glycerol 3-phosphate. Second, the mitochondrial outer membrane enzyme glycerol-3-phosphate acyltransferase esterifies an acyl-group to the sn-1 position of sn-glycerol 3-phosphate to form 1-acyl-sn-glycerol 3-phosphate (lysophosphatidic acid or LPA). Third, the enzyme 1-acyl-sn-glycerol-3-phosphate acyltransferase converts LPA into phosphatidic acid (PA or 1,2-diacyl-sn-glycerol 3-phosphate) by esterifying an acyl-group to the sn-2 position of the glycerol backbone. PA is then transferred to the inner mitochondrial membrane to continue cardiolipin synthesis. Fourth, magnesium-dependent phosphatidate cytidylyltransferase catalyzes the conversion of PA into CDP-diacylglycerol. Fifth, CDP-diacylglycerol--glycerol-3-phosphate 3-phosphatidyltransferase synthesizes phosphatidylglycerophosphate (PGP). Sixth, phosphatidylglycerophosphatase and protein-tyrosine phosphatase dephosphorylates PGP to form phosphatidylglycerol (PG). Last, cardiolipin synthase catalyzes the synthesis of cardiolipin by transferring a phosphatidyl group from a second CDP-diacylglycerol to PG. It requires a divalent metal cation cofactor.

Proteins
Glycerol-3-phosphate dehydrogenase [NAD(+)], cytoplasmic (GPD1, P21695); 1-Acyl-sn-glycerol-3-phosphate acyltransferase epsilon (AGPAT5, Q9NUQ2); Phosphatidate cytidylyltransferase 2 (CDS2, O95674); CDP-diacylglycerol--glycerol-3-phosphate 3-phosphatidyltransferase, mitochondrial (PGS1, Q32NB8); Phosphatidylglycerophosphatase and protein-tyrosine phosphatase 1 (PTPMT1, Q8WUK0); Cardiolipin synthase (CRLS1, Q9UJA2); Glycerol-3-phosphate acyltransferase

Genes in the diagram
GPAM

Metabolites
Anteisotridecanoyl-CoA; CDP-DG(a-13:0/a-13:0); Coenzyme A; Cytidine monophosphate; Cytidine triphosphate; Dihydroxyacetone phosphate; Glycerol 3-phosphate; Hydrogen Ion; LysoPA(a-13:0/0:0); NAD; NADH; PA(a-13:0/a-13:0); PG(16:0/16:0); PGP(a-13:0/a-13:0); Phosphate; Pyrophosphate; Water

Reactions among these elements
1. Dihydroxyacetone phosphate + NADH => Glycerol 3-phosphate + NAD; catalyst: Glycerol-3-phosphate dehydrogenase [NAD(+)], cytoplasmic (GPD1)
2. Anteisotridecanoyl-CoA + Glycerol 3-phosphate => Coenzyme A + LysoPA(a-13:0/0:0); catalyst: Glycerol-3-phosphate acyltransferase (GPAM)
3. LysoPA(a-13:0/0:0) + Anteisotridecanoyl-CoA => PA(a-13:0/a-13:0) + Coenzyme A; catalyst: 1-Acyl-sn-glycerol-3-phosphate acyltransferase epsilon (AGPAT5)
4. Cytidine triphosphate + PA(a-13:0/a-13:0) => Pyrophosphate + CDP-DG(a-13:0/a-13:0); catalyst: Phosphatidate cytidylyltransferase 2 (CDS2)
5. CDP-DG(a-13:0/a-13:0) + Glycerol 3-phosphate => PGP(a-13:0/a-13:0) + Cytidine monophosphate; catalyst: CDP-diacylglycerol--glycerol-3-phosphate 3-phosphatidyltransferase, mitochondrial (PGS1)

References
PMID 16678169, PMID 21173190, PMID 22409430, PMID 18238778, PMID 24549054, PMID 7772607, PMID 14702039, PMID 17974005